AGORA2 Acinetobacter baumannii ABNIH1: Benzoate degradation
Organism: Acinetobacter baumannii ABNIH1
11 reactions and 17 genes.

- Muconolactone ⇌ 5-Oxo-4,5-dihydrofuran-2-acetate in the cytosol. 2-Oxo-2,5-dihydrofuran-5-acetate delta3-delat2-isomerase (EC 5.3.3.4), encoded by ABNIH1_RS35805.
- 5-Oxo-4,5-dihydrofuran-2-acetate + H2O → 3-Oxoadipate + H+ in the cytosol. 3-oxoadipate enol-lactone hydrolase (EC 3.1.1.24), encoded by ABNIH1_RS35835 or ABNIH1_RS36015.
- Protocatechuate + O2 → 3-Carboxy-cis,cis-muconate + 2 H+ in the cytosol. protocatechuate 3,4-dioxygenase (EC 1.13.11.3), encoded by ABNIH1_RS35995 or ABNIH1_RS36000.
- 2-Carboxy-2,5-dihydro-5-oxofuran-2-acetate ⇌ 3-Carboxy-cis,cis-muconate + H+ in the cytosol. 2-Carboxy-2,5-dihydro-5-oxofuran-2-acetate lyase (decyclizing) (EC 5.5.1.2), encoded by ABNIH1_RS36020.
- CoA + 3-Oxoadipyl-CoA → Acetyl-CoA + Succinyl-CoA in the cytosol. 3-oxoadipyl-CoA thiolase (EC 2.3.1.174), no gene assigned.
- benzoate + H+ + NADH + O2 → cis-1,2-dihydroxycyclohexa-3,5-diene-1-carboxylate + NAD+ in the cytosol. benzoate 1,2-dioxygenase (EC 1.14.12.10), encoded by (ABNIH1_RS34975 or ABNIH1_RS25010) or (ABNIH1_RS25015 or ABNIH1_RS34980).
- cis-1,2-dihydroxycyclohexa-3,5-diene-1-carboxylate + NAD+ → Catechol + CO2 + H+ + NADH in the cytosol. 1,2-dihydrodihydroxybenzoate dehydrogenase (EC 1.3.1.25), encoded by ABNIH1_RS25000.
- Catechol + O2 → cis,cis-Muconate + H+ in the cytosol. catechol 1,2-dioxygenase (EC 1.13.11.1), encoded by ABNIH1_RS35810.
- cis,cis-Muconate + H+ ⇌ mucolactone in the cytosol. muconate cycloisomerase (EC 5.5.1.1), encoded by ABNIH1_RS28835 or ABNIH1_RS35800.
- benzoate + H+ + NADPH + O2 → cis-1,2-dihydroxycyclohexa-3,5-diene-1-carboxylate + NADP+ in the cytosol. Benzoate 1,2-dioxygenase, NADP (EC 1.14.12.10), encoded by (ABNIH1_RS25010 or ABNIH1_RS34975) or (ABNIH1_RS34980 or ABNIH1_RS25015).
- 2-Carboxy-2,5-dihydro-5-oxofuran-2-acetate + H+ → 5-Oxo-4,5-dihydrofuran-2-acetate + CO2 in the cytosol. 4-carboxymuconolactone decarboxylase (EC 4.1.1.44), encoded by ABNIH1_RS36005 or ABNIH1_RS23660 or ABNIH1_RS25840.